A KEGG organism pathway
Organism: Beijerinckiaceae bacterium MG08 (Prokaryotes > Bacteria > Alphaproteobacteria > unclassified Beijerinckiaceae)
Derived from the reference map by orthology, which does not show that the pathway is active here.
Only part of this genome's gene assignments is listed here.

Reactions
* Acetylene => Ethylene. Acetylene + Reduced ferredoxin + 2 H+ + ATP + H2O <=> Ethylene + Oxidized ferredoxin + ADP + Orthophosphate (R05496, EC 1.18.6.1). Catalysed by nitrogenase molybdenum-iron protein alpha chain: nifD (CU048_12490); nitrogenase iron protein NifH: nifH (CU048_12485); nitrogenase molybdenum-iron protein beta chain: nifK (CU048_12495).

Name of this pathway: Chloroalkane and chloroalkene degradation - Beijerinckiaceae bacterium MG08
KEGG pathway bbai00625
Class: Metabolism > Xenobiotics biodegradation and metabolism
